AGORA2 Sarcina nov ERR1022285: Arginine and proline metabolism
Organism: Sarcina nov ERR1022285
16 reactions and 21 genes.

reaction | equation | compartment | EC | gene rule | PMID
5-deoxyadenosine nuclosidase | 5-Deoxyadenosine + Water => 5-deoxyribose + Adenine | cytosol | - | - | -
acetylornithine transaminase | N(2)-acetyl-L-ornithine + 2-Oxoglutarate <=> 2-acetamido-5-oxopentanoate + L-glutamate | cytosol | 2.6.1.11 | ERR1022285.contigs.RAST.CDS.1437 | -
glutamate 5-kinase | ATP + L-glutamate => ADP + L-Glutamate 5-phosphate | cytosol | 2.7.2.11 | ERR1022285.contigs.RAST.CDS.1938 | -
Glutamate-5-semialdehyde dehydrogenase, reversible | L-Glutamate 5-phosphate + proton + Nicotinamide adenine dinucleotide phosphate - reduced <=> L-Glutamate 5-semialdehyde + Nicotinamide adenine dinucleotide phosphate + hydrogenphosphate | cytosol | 1.2.1.41 | ERR1022285.contigs.RAST.CDS.1939 | -
ornithine transacetylase | N(2)-acetyl-L-ornithine + L-glutamate <=> N-acetyl-L-glutamate(2-) + Ornithine | cytosol | 2.3.1.35 | ERR1022285.contigs.RAST.CDS.1435 | -
acetylglutamate kinase | N-acetyl-L-glutamate(2-) + ATP => N-acetyl-L-gamma-glutamyl phosphate(3-) + ADP | cytosol | 2.7.2.8 | ERR1022285.contigs.RAST.CDS.1436 | -
amidase | 4-Guanidinobutanamide + Water => 4-Guanidinobutanoate + Ammonium | cytosol | 3.5.1.4 | ERR1022285.contigs.RAST.CDS.899 | -
amidase | Water + 2-Phenylacetamide => Ammonium + phenylacetate | cytosol | 3.5.1.4 | ERR1022285.contigs.RAST.CDS.899 | -
amidase | Acetamide + Water => Acetate + Ammonium | cytosol | 3.5.1.4 | ERR1022285.contigs.RAST.CDS.899 | -
amidase | Acrylamide + Water => acrylate + Ammonium | cytosol | 3.5.1.4 | ERR1022285.contigs.RAST.CDS.899 | -
Carbamate kinase | ATP + Carbon dioxide + Ammonium => ADP + Carbamoyl phosphate + 2 proton | cytosol | - | ERR1022285.contigs.RAST.CDS.484 | -
L-Erythro-4-Hydroxyglutamate:2-Oxoglutarate Aminotransferase | 2-Oxoglutarate + erythro-4-hydroxy-L-glutamate(1-) => 4-hydroxy-2-oxoglutarate(2-) + L-glutamate | cytosol | 2.6.1.1 | ERR1022285.contigs.RAST.CDS.1620 or ERR1022285.contigs.RAST.CDS.1094 or ERR1022285.contigs.RAST.CDS.2501 or ERR1022285.contigs.RAST.CDS.3228 | -
methylthioadenosine nucleosidase | 5-Methylthioadenosine + Water => 5-Methylthio-D-ribose + Adenine | cytosol | 3.2.2.16 | (ERR1022285.contigs.RAST.CDS.2947 or ERR1022285.contigs.RAST.CDS.1263) and (ERR1022285.contigs.RAST.CDS.1263 or ERR1022285.contigs.RAST.CDS.2947) | -
L-ProlineNADP+ 5-oxidoreductase | Nicotinamide adenine dinucleotide phosphate + L-proline <=> 1-Pyrroline-5-carboxylate + 2 proton + Nicotinamide adenine dinucleotide phosphate - reduced | cytosol | 1.5.1.2 | ERR1022285.contigs.RAST.CDS.2000 | -
L-ProlineNAD+ 5-Oxidoreductase | Nicotinamide adenine dinucleotide + L-proline => 1-Pyrroline-5-carboxylate + 2 proton + Nicotinamide adenine dinucleotide - reduced | cytosol | 1.5.1.2, 1.5.99.8 | ERR1022285.contigs.RAST.CDS.2000 | -
urease | Water + 2 proton + Urea => Carbon dioxide + 2 Ammonium | cytosol | 3.5.1.5 | (ERR1022285.contigs.RAST.CDS.1224 and ERR1022285.contigs.RAST.CDS.1223 and ERR1022285.contigs.RAST.CDS.1225) or (ERR1022285.contigs.RAST.CDS.1222 and ERR1022285.contigs.RAST.CDS.1220 and ERR1022285.contigs.RAST.CDS.1221 and ERR1022285.contigs.RAST.CDS.1219) | -